# Nitrotoluene degradation - Salinibacter ruber M8
KEGG pathway srm00633
Organism: Salinibacter ruber M8 (Prokaryotes > Bacteria > Rhodothermota > Salinibacter)
Projected from a reference pathway through KEGG orthologs, so not all of it need apply to this organism.
Class: Metabolism > Xenobiotics biodegradation and metabolism

Reactions
  Trinitrotoluene => 4-Hydroxylamino-2,6-dinitrotoluene. Trinitrotoluene + 2 NADPH + 2 H+ <=> 4-Hydroxylamino-2,6-dinitrotoluene + 2 NADP+ + H2O (R08014, EC 1.-.-.-). Catalysed by N-ethylmaleimide reductase: nemA (SRM_01890).
  Trinitrotoluene => 4-Hydroxylamino-2,6-dinitrotoluene. Trinitrotoluene + 2 NADH + 2 H+ <=> 4-Hydroxylamino-2,6-dinitrotoluene + 2 NAD+ + H2O (R08017, EC 1.-.-.-). Catalysed by N-ethylmaleimide reductase: nemA.
  Trinitrotoluene => 2-Hydroxylamino-4,6-dinitrotoluene. Trinitrotoluene + 2 NADH + 2 H+ <=> 2-Hydroxylamino-4,6-dinitrotoluene + 2 NAD+ + H2O (R08042, EC 1.-.-.-). Catalysed by N-ethylmaleimide reductase: nemA.
